Fructose and mannose metabolism in an organism or community that the file does not name
Subsystem of SRR9275517.asm1 (Gibbons-Lab/2021_microbiome_course_data), a genome-scale metabolic model of an organism or community that the file does not name. It holds 5 reactions and 3 genes.
The model file names no subsystems; reactions are grouped by the subsystem or pathway that their identifiers have in BiGG, VMH, KEGG or MetaCyc, so a group may be only a fragment of its pathway.

reaction | equation | compartment | EC | gene rule | PMID
A6PAG2 | ATP + Beta D-Galactose => ADP + D-Galactose 6-phosphate + H+ | cytosol | - | - | -
ABFPT2 | ATP + Beta-D-fructose => ADP + D-Fructose 6-phosphate + H+ | cytosol | - | - | -
D Fructose 1 phosphate D glyceraldehyde 3 phosphate lyase | D-Fructose 1-phosphate <=> Dihydroxyacetone phosphate + D-Glyceraldehyde | cytosol | 4.1.2.13 | k141_24_98 | -
Mannose 1 phosphate guanylyltransferase | GTP + H+ + D-Mannose 1-phosphate => GDP-D-mannose + Diphosphate | cytosol | 2.7.7.13 | k141_38_117 | -
D sorbitol dehydrogenase  D fructose producing | Nicotinamide adenine dinucleotide + D-Sorbitol => D-Fructose + H+ + Nicotinamide adenine dinucleotide - reduced | cytosol | 1.1.1.14, 1.1.1.15 | k141_38_534 | -